Atrazine degradation in Bacillus thuringiensis serovar kurstaki str. HD73
Subsystem of Path2Models BMID000000142087, a genome-scale metabolic model of Bacillus thuringiensis serovar kurstaki str. HD73. It holds 1 reaction and 3 genes.
The model assigns no subsystems; reactions are grouped by the KEGG pathway of their KEGG reaction, so a group may be only a fragment of its pathway. Arrows are two-way because the pipeline did not curate directions.

reaction | equation | compartment | EC | gene rule | PMID
MNXR5297_i: Urea amidohydrolase | 2 H(+) + urea + H2O <-> CO(2) + 2 NH4(+) | intracellular | 3.5.1.5 | HD73_3917 or HD73_3918 or HD73_3919 | -